coenzyme B biosynthesis in Diaphorobacter nitroreducens
Subsystem of Diaphorobacter-nitroreducens (paromita98/RECONSTRUCTION-OF-GENOME-SCALE-METABOLIC-MODEL), a genome-scale metabolic model of Diaphorobacter nitroreducens. It holds 4 reactions and 2 genes.

reaction | equation | compartment | EC | gene rule | PMID
rxn00505_c0: Isocitrate:NAD+ oxidoreductase (decarboxylating) | NAD + Isocitrate => CO2 + NADH + 2-Oxoglutarate | cytosol | 1.1.1.87, 1.1.1.286 | NZ_CP016278_1_191633_190542 or NZ_CP016278_1_432161_431091 | -
rxn01419_c0: (1R,2S)-1-hydroxybutane-1,2,4-tricarboxylate:NAD+ oxidoreductase (decarboxylating) | NAD + Homoisocitrate => CO2 + NADH + 2-Oxoadipate | cytosol | 1.1.1.87, 1.1.1.286 | NZ_CP016278_1_191633_190542 or NZ_CP016278_1_432161_431091 | -
rxn15056_c0: Isocitrate:NAD+ oxidoreductase (decarboxylating) | NAD + D-threo-Isocitric acid => CO2 + NADH + 2-Oxoglutarate | cytosol | 1.1.1.87, 1.1.1.286 | NZ_CP016278_1_191633_190542 or NZ_CP016278_1_432161_431091 | -
rxn15057_c0: Isocitrate:NAD+ oxidoreductase (decarboxylating) | NAD + D-erythro-Isocitric acid => CO2 + NADH + 2-Oxoglutarate | cytosol | 1.1.1.87, 1.1.1.286 | NZ_CP016278_1_191633_190542 or NZ_CP016278_1_432161_431091 | -

Genes: NZ_CP016278_1_191633_190542, NZ_CP016278_1_432161_431091